D-Alanine metabolism in Escherichia coli (strain B / REL606)
Subsystem of Path2Models BMID000000140505, a genome-scale metabolic model of Escherichia coli (strain B / REL606). It holds 2 reactions and 8 genes.
The model assigns no subsystems; reactions are grouped by the KEGG pathway of their KEGG reaction, so a group may be only a fragment of its pathway. Arrows are two-way because the pipeline did not curate directions.

- H(+) + D-alanyl-D-alanine + ADP + phosphate ⇌ 2 D-alanine zwitterion + ATP in the intracellular. D-alanine:D-alanine ligase (ADP-forming) (EC 6.3.2.4), encoded by ECB_00093 or ECB_00328 or MetaCyc_GCQD_271_MONOMER or MetaCyc_GCQD_514_MONOMER.
- D-alanine zwitterion ⇌ L-alanine zwitterion in the intracellular. alanine racemase (EC 5.1.1.1), encoded by ECB_01165 or ECB_03925 or MetaCyc_GCQD_1365_MONOMER or MetaCyc_GCQD_4186_MONOMER.